Glycolysis/Gluconeogenesis in Klebsiella pneumoniae subsp. pneumoniae MGH 78578
Subsystem of Klebsiella pneumoniae subsp. pneumoniae MGH 78578 (cnapy-org/metabolic-pathway-maps), a genome-scale metabolic model of Klebsiella pneumoniae subsp. pneumoniae MGH 78578. It holds 22 reactions and 32 genes.

1. Enolase, EC 4.2.1.11
   D-Glycerate 2-phosphate <=> H2O + Phosphoenolpyruvate  (cytosol)
   Genes: eno [KPN_03123]

2. Pyruvate kinase, EC 2.7.1.40
   ADP + H+ + Phosphoenolpyruvate => ATP + Pyruvate  (cytosol)
   Genes: fabF [KPN_01093] or pykA [KPN_02369] or pykF [KPN_02133]

3. Pyruvate dehydrogenase, EC 1.2.1, 1.2.1.51, 1.2.4.1
   CoA + NAD+ + Pyruvate => Acetyl-CoA + CO2 + NADH  (cytosol)
   Genes: aceE [KPN_00118] and lpdA [KPN_00120] and aceF [KPN_00119]

4. Phosphoenolpyruvate synthase, EC 2.7.9.2
   ATP + H2O + Pyruvate => AMP + 2 H+ + Phosphoenolpyruvate + Phosphate  (cytosol)
   Genes: ppsA [KPN_02160]

5. Glucose-1-phosphatase, EC 3.1.3.10
   D-Glucose 1-phosphate + H2O => D-Glucose + Phosphate  (periplasm)
   Genes: agp [KPN_01027]

6. Phosphoglycerate mutase, EC 5.4.2.1, 5.4.2.11, 5.4.2.12
   D-Glycerate 2-phosphate <=> 3-Phospho-D-glycerate  (cytosol)
   Genes: gpmB [KPN_04850] or gpmA [KPN_00768] or yibO [KPN_03956]

7. Phosphoglycerate kinase, EC 2.7.2.3
   3-Phospho-D-glycerate + ATP <=> 3-Phospho-D-glyceroyl phosphate + ADP  (cytosol)
   Genes: pgk [KPN_03355]

8. Glyceraldehyde-3-phosphate dehydrogenase, EC 1.2.1.12, 1.2.1.59
   Glyceraldehyde 3-phosphate + NAD+ + Phosphate <=> 3-Phospho-D-glyceroyl phosphate + H+ + NADH  (cytosol)
   Genes: gapA [KPN_01197]

9. Fructose 6-phosphate aldolase, EC 4.1.2
   D-Fructose 6-phosphate <=> Dihydroxyacetone + Glyceraldehyde 3-phosphate  (cytosol)
   Genes: talC [KPN_04242]

10. Fructose-bisphosphate aldolase, EC 4.1.2.13
   D-Fructose 1,6-bisphosphate <=> Dihydroxyacetone phosphate + Glyceraldehyde 3-phosphate  (cytosol)
   Genes: fbaA [KPN_03354] or fbaB [KPN_02549]

11. Triose-phosphate isomerase, EC 5.3.1.1
   Dihydroxyacetone phosphate <=> Glyceraldehyde 3-phosphate  (cytosol)
   Genes: tpiA [KPN_04005] or KPN_01120

12. Fructose-bisphosphatase, EC 3.1.3.11
   D-Fructose 1,6-bisphosphate + H2O => D-Fructose 6-phosphate + Phosphate  (cytosol)
   Genes: fbp [KPN_04626] or glpX [KPN_04001]

13. Phosphofructokinase, EC 2.7.1.11
   ATP + D-Fructose 6-phosphate => ADP + D-Fructose 1,6-bisphosphate + H+  (cytosol)
   Genes: pfkA [KPN_04223] or pfkB [KPN_02183]

14. Glucose-6-phosphate isomerase, EC 5.3.1.9
   D-Glucose 6-phosphate <=> D-Fructose 6-phosphate  (cytosol)
   Genes: pgi [KPN_04413]

15. Glucose-6-phosphate phosphatase, EC 3.1.3.58, 3.1.3.9
   D-Glucose 6-phosphate + H2O => D-Glucose + Phosphate  (cytosol)
   Genes: ybiV [KPN_00856]

16. Hexokinase (D-glucose:ATP), EC 2.7.1.1, 2.7.1.2
   ATP + D-Glucose => ADP + D-Glucose 6-phosphate + H+  (cytosol)
   Genes: glk [KPN_02738]

17. 1,4-alpha-glucan branching enzyme (glycogen -> bglycogen), EC 2.4.1.18
   Glycogen => Branching glycogen  (cytosol)
   Genes: glgB [KPN_03798]

18. Glycogen phosphorylase, EC 2.4.1.1
   Branching glycogen + Phosphate => D-Glucose 1-phosphate  (cytosol)
   Genes: glgP [KPN_03794] or malP [KPN_03787]

19. Glucose-1-phosphate adenylyltransferase, EC 2.7.7.27
   ATP + D-Glucose 1-phosphate + H+ => ADPglucose + Diphosphate  (cytosol)
   Genes: glgC [KPN_03796]

20. Glycogen synthase (ADPGlc), EC 2.4.1.21
   ADPglucose => ADP + Glycogen + H+  (cytosol)
   Genes: glgA [KPN_03795]

21. Glycogen phosphorylase
   Glycogen + Phosphate => D-Glucose 1-phosphate  (cytosol)
   Genes: malP [KPN_03787] or glgP [KPN_03794]

22. Glycogen debranching enzyme (bglycogen -> glycogen), EC 2.4.1.18
   Branching glycogen => Glycogen  (cytosol)
   Genes: glgX [KPN_03797]